One subsystem of Path2Models BMID000000140483, a genome-scale metabolic model of Yersinia pseudotuberculosis serotype IB (strain PB1/+): 5 reactions and 2 genes.
The model assigns no subsystems; reactions are grouped by the KEGG pathway of their KEGG reaction, so a group may be only a fragment of its pathway. Arrows are two-way because the pipeline did not curate directions.

1. Plasmanylcholine 2-acylhydrolase, EC 3.1.1.4
   1-alkyl-sn-glycero-3-phosphocholine + fatty acid anion ⇌ 2-acyl-1-alkyl-sn-glycero-3-phosphocholine + H2O  (intracellular)
   Genes: YPTS_0216
   KEGG R07387

2. Acyl-CoA:1-alkyl-sn-glycero-3-phosphocholine O-acyltransferase, EC 2.3.1.23, 2.3.1.63
   1-alkyl-sn-glycero-3-phosphocholine + acyl-CoA ⇌ CoA + 2-acyl-1-alkyl-sn-glycero-3-phosphocholine  (intracellular)
   Genes: YPTS_0216
   KEGG R03438

3. 1-Alkyl-2-acetyl-sn-glycero-3-phosphocholine acetohydrolase, EC 3.1.1.47
   H(+) + 1-alkyl-sn-glycero-3-phosphocholine + acetate ⇌ 1-alkyl-2-acetyl-sn-glycero-3-phosphocholine + H2O  (intracellular)
   Genes: MetaCyc_GHIH_2274_MONOMER
   KEGG R04452

4. Plasmenylethanolamine 2-acylhydrolase, EC 3.1.1.4
   1-(alk-1-enyl)-sn-glycero-3-phosphoethanolamine + fatty acid anion ⇌ 1-(alk-1-enyl)-2-acyl-sn-glycero-3-phosphoethanolamine + H2O  (intracellular)
   Genes: YPTS_0216
   KEGG R07379

5. Acyl-CoA:1-alkenylglycerophosphoethanolamine O-acyltransferase, EC 2.3.1.121
   CoA + 1-(alk-1-enyl)-2-acyl-sn-glycero-3-phosphoethanolamine ⇌ acyl-CoA + 1-(alk-1-enyl)-sn-glycero-3-phosphoethanolamine  (intracellular)
   Genes: YPTS_0216
   KEGG R04413

Genes: YPTS_0216, MetaCyc_GHIH_2274_MONOMER

Subsystem: Ether lipid metabolism